Biosynthesis of amino acids - Hymenobacter monticola
KEGG pathway hmt01230
Organism: Hymenobacter monticola (Prokaryotes > Bacteria > Bacteroidota > Hymenobacter)
Derived from the reference map by orthology, which does not show that the pathway is active here.
Class: Pathway map

This map presents a modular architecture of the biosynthesis pathways of twenty amino acids, which may be viewed as consisting of the core part and its extensions. The core part is the KEGG module for conversion of three-carbon compounds from glyceraldehyde-3P to pyruvate, together with the pathways around serine and glycine. This KEGG module is the most conserved one in the KEGG MODULE database and is found in almost all the completely sequenced genomes. The extensions are the pathways containing the reaction modules RM001, RM033, RM032, and RM002 for biosynthesis of branched-chain amino acids (left) and basic amino acids (bottom), and the pathways for biosynthesis of histidine and aromatic amino acids (top right). It is interesting to note that the so-called essential amino acids that cannot be synthesized in human and other organisms generally appear in these extensions. Furthermore, the bottom extension of basic amino acids appears to be most divergent containing multiple pathways for lysine biosynthesis and multiple gene sets for arginine biosynthesis.

Lysine biosynthesis, DAP aminotransferase pathway, aspartate => lysine (module M00527, complete in this genome):
(1) L-Aspartate => 4-Phospho-L-aspartate. ATP + L-Aspartate <=> ADP + 4-Phospho-L-aspartate (R00480, EC 2.7.2.4). Catalysed by aspartate kinase: MTP16_15335, MTP16_19750; bifunctional aspartokinase / homoserine dehydrogenase 1: thrA (MTP16_07515).
(2) 4-Phospho-L-aspartate => L-Aspartate 4-semialdehyde. L-Aspartate 4-semialdehyde + Orthophosphate + NADP+ <=> 4-Phospho-L-aspartate + NADPH + H+ (R02291, EC 1.2.1.11). Catalysed by aspartate-semialdehyde dehydrogenase: MTP16_05005.
(3) L-Aspartate 4-semialdehyde => (2S,4S)-4-Hydroxy-2,3,4,5-tetrahydrodipicolinate. L-Aspartate 4-semialdehyde + Pyruvate <=> (2S,4S)-4-Hydroxy-2,3,4,5-tetrahydrodipicolinate + H2O (R10147, EC 4.3.3.7). Catalysed by 4-hydroxy-tetrahydrodipicolinate synthase: MTP16_13615, dapA (MTP16_15695).
(4) (2S,4S)-4-Hydroxy-2,3,4,5-tetrahydrodipicolinate => 2,3,4,5-Tetrahydrodipicolinate. 2,3,4,5-Tetrahydrodipicolinate + NAD+ + H2O <=> (2S,4S)-4-Hydroxy-2,3,4,5-tetrahydrodipicolinate + NADH + H+ (R04198, EC 1.17.1.8). Catalysed by 4-hydroxy-tetrahydrodipicolinate reductase: dapB (MTP16_22700). Alternatively: 2,3,4,5-Tetrahydrodipicolinate + NADP+ + H2O <=> (2S,4S)-4-Hydroxy-2,3,4,5-tetrahydrodipicolinate + NADPH + H+ (R04199, EC 1.17.1.8). Catalysed by 4-hydroxy-tetrahydrodipicolinate reductase: dapB.
(5) 2,3,4,5-Tetrahydrodipicolinate => LL-2,6-Diaminoheptanedioate. LL-2,6-Diaminoheptanedioate + 2-Oxoglutarate <=> 2,3,4,5-Tetrahydrodipicolinate + L-Glutamate + H2O (R07613, EC 2.6.1.83). Catalysed by LL-diaminopimelate aminotransferase: MTP16_07915.
(6) LL-2,6-Diaminoheptanedioate <=> meso-2,6-Diaminoheptanedioate (R02735, EC 5.1.1.7). Catalysed by diaminopimelate epimerase: dapF (MTP16_01970).
(7) meso-2,6-Diaminoheptanedioate => L-Lysine. meso-2,6-Diaminoheptanedioate <=> L-Lysine + CO2 (R00451, EC 4.1.1.20). Catalysed by diaminopimelate decarboxylase: lysA (MTP16_07895).

Tryptophan biosynthesis, chorismate => tryptophan (module M00023, complete in this genome):
(1) Chorismate => Anthranilate. Chorismate + Ammonia <=> Anthranilate + Pyruvate + H2O (R00985, EC 4.1.3.27). Catalysed by anthranilate synthase component I: MTP16_16725; anthranilate synthase component II: MTP16_08805, MTP16_16730. Alternatively: Chorismate + L-Glutamine <=> Anthranilate + Pyruvate + L-Glutamate (R00986, EC 4.1.3.27). Catalysed by anthranilate synthase component I: MTP16_16725; anthranilate synthase component II: MTP16_08805, MTP16_16730.
(2) Anthranilate => N-(5-Phospho-D-ribosyl)anthranilate. N-(5-Phospho-D-ribosyl)anthranilate + Diphosphate <=> Anthranilate + 5-Phospho-alpha-D-ribose 1-diphosphate (R01073, EC 2.4.2.18). Catalysed by anthranilate phosphoribosyltransferase: trpD (MTP16_16735).
(3) N-(5-Phospho-D-ribosyl)anthranilate <=> 1-(2-Carboxyphenylamino)-1-deoxy-D-ribulose 5-phosphate (R03509, EC 5.3.1.24). Catalysed by phosphoribosylanthranilate isomerase: MTP16_16745, MTP16_17680.
(4) 1-(2-Carboxyphenylamino)-1-deoxy-D-ribulose 5-phosphate => Indoleglycerol phosphate. 1-(2-Carboxyphenylamino)-1-deoxy-D-ribulose 5-phosphate <=> Indoleglycerol phosphate + CO2 + H2O (R03508, EC 4.1.1.48). Catalysed by indole-3-glycerol phosphate synthase: trpC (MTP16_16740).
(5) Indoleglycerol phosphate => L-Tryptophan. L-Serine + Indoleglycerol phosphate <=> L-Tryptophan + D-Glyceraldehyde 3-phosphate + H2O (R02722, EC 4.2.1.20). Catalysed by tryptophan synthase alpha chain: MTP16_00930, trpA (MTP16_16755); tryptophan synthase beta chain: trpB (MTP16_16750).

Glycolysis, core module involving three-carbon compounds (module M00002, complete in this genome):
(1) Glycerone phosphate <=> D-Glyceraldehyde 3-phosphate. D-Glyceraldehyde 3-phosphate <=> Glycerone phosphate (R01015, EC 5.3.1.1). Catalysed by triosephosphate isomerase (TIM): tpiA (MTP16_09175).
(2) D-Glyceraldehyde 3-phosphate <=> 3-Phospho-D-glyceroyl phosphate. D-Glyceraldehyde 3-phosphate + Orthophosphate + NAD+ <=> 3-Phospho-D-glyceroyl phosphate + NADH + H+ (R01061, EC 1.2.1.12). Catalysed by glyceraldehyde 3-phosphate dehydrogenase (phosphorylating): MTP16_01645, gap (MTP16_13885).
(3) 3-Phospho-D-glyceroyl phosphate <=> 3-Phospho-D-glycerate. ATP + 3-Phospho-D-glycerate <=> ADP + 3-Phospho-D-glyceroyl phosphate (R01512, EC 2.7.2.3). Catalysed by phosphoglycerate kinase: MTP16_14435.
(4) 3-Phospho-D-glycerate <=> 2-Phospho-D-glycerate. 2-Phospho-D-glycerate <=> 3-Phospho-D-glycerate (R01518, EC 5.4.2.12). Catalysed by 2,3-bisphosphoglycerate-independent phosphoglycerate mutase: gpmI (MTP16_07495).
(5) 2-Phospho-D-glycerate <=> Phosphoenolpyruvate. 2-Phospho-D-glycerate <=> Phosphoenolpyruvate + H2O (R00658, EC 4.2.1.11). Catalysed by enolase 1/2/3: eno (MTP16_02110).
(6) Phosphoenolpyruvate => Pyruvate. ATP + Pyruvate <=> ADP + Phosphoenolpyruvate (R00200, EC 2.7.1.40). Catalysed by pyruvate kinase: pyk (MTP16_11495).

Threonine biosynthesis, aspartate => homoserine => threonine (module M00018, complete in this genome):
(1) L-Aspartate => 4-Phospho-L-aspartate. Reaction R00480 (MTP16_15335, MTP16_19750, thrA), as in step 1 of module M00527.
(2) 4-Phospho-L-aspartate => L-Aspartate 4-semialdehyde. Reaction R02291 (MTP16_05005), as in step 2 of module M00527.
(3) L-Aspartate 4-semialdehyde => L-Homoserine. L-Homoserine + NAD+ <=> L-Aspartate 4-semialdehyde + NADH + H+ (R01773, EC 1.1.1.3). Catalysed by homoserine dehydrogenase: MTP16_05105; bifunctional aspartokinase / homoserine dehydrogenase 1: thrA. Alternatively: L-Homoserine + NADP+ <=> L-Aspartate 4-semialdehyde + NADPH + H+ (R01775, EC 1.1.1.3). Catalysed by homoserine dehydrogenase: MTP16_05105; bifunctional aspartokinase / homoserine dehydrogenase 1: thrA.
(4) L-Homoserine => O-Phospho-L-homoserine. ATP + L-Homoserine <=> ADP + O-Phospho-L-homoserine (R01771, EC 2.7.1.39). Catalysed by homoserine kinase: MTP16_07520.
(5) O-Phospho-L-homoserine => L-Threonine. O-Phospho-L-homoserine + H2O <=> L-Threonine + Orthophosphate (R01466, EC 4.2.3.1). Catalysed by threonine synthase: thrC (MTP16_07525), MTP16_11205.

Pentose phosphate pathway, non-oxidative phase, fructose-6P => ribose-5P (module M00007, complete in this genome):
(1) D-Fructose 6-phosphate + D-Glyceraldehyde 3-phosphate <=> D-Erythrose 4-phosphate + D-Xylulose 5-phosphate (R01067, EC 2.2.1.1). Catalysed by transketolase: MTP16_13100, MTP16_13115, tkt (MTP16_14575), MTP16_14790, MTP16_14795.
(2) D-Erythrose 4-phosphate + D-Fructose 6-phosphate <=> Sedoheptulose 7-phosphate + D-Glyceraldehyde 3-phosphate. Sedoheptulose 7-phosphate + D-Glyceraldehyde 3-phosphate <=> D-Erythrose 4-phosphate + D-Fructose 6-phosphate (R08575, EC 2.2.1.2). Catalysed by transaldolase: fsa (MTP16_20390); transaldolase / glucose-6-phosphate isomerase: MTP16_05035.
(3) Sedoheptulose 7-phosphate + D-Glyceraldehyde 3-phosphate <=> D-Ribose 5-phosphate + D-Xylulose 5-phosphate (R01641, EC 2.2.1.1). Catalysed by transketolase: MTP16_13100, MTP16_13115, tkt, MTP16_14790, MTP16_14795.
(4) D-Xylulose 5-phosphate <=> D-Ribulose 5-phosphate. D-Ribulose 5-phosphate <=> D-Xylulose 5-phosphate (R01529, EC 5.1.3.1). Catalysed by ribulose-phosphate 3-epimerase: rpe (MTP16_17685).
(5) D-Ribulose 5-phosphate <=> D-Ribose 5-phosphate. D-Ribose 5-phosphate <=> D-Ribulose 5-phosphate (R01056, EC 5.3.1.6). Catalysed by ribose 5-phosphate isomerase A: rpiA (MTP16_10405).

Citrate cycle, first carbon oxidation, oxaloacetate => 2-oxoglutarate (module M00010, complete in this genome):
(1) Oxaloacetate + Acetyl-CoA => Citrate. Citrate + CoA <=> Acetyl-CoA + H2O + Oxaloacetate (R00351, EC 2.3.3.1). Catalysed by citrate synthase: MTP16_15925.
(2) Citrate => Isocitrate. Citrate <=> cis-Aconitate + H2O (R01325, EC 4.2.1.3). Catalysed by aconitate hydratase: MTP16_14180. Then: Isocitrate <=> cis-Aconitate + H2O (R01900, EC 4.2.1.3). Catalysed by aconitate hydratase: MTP16_14180. Alternatively: Citrate <=> Isocitrate (R01324, EC 4.2.1.3). Catalysed by aconitate hydratase: MTP16_14180.
(3) Isocitrate => 2-Oxoglutarate. Isocitrate + NADP+ <=> Oxalosuccinate + NADPH + H+ (R01899, EC 1.1.1.42). Catalysed by isocitrate dehydrogenase: MTP16_04765, icd (MTP16_10535). Then: Oxalosuccinate <=> 2-Oxoglutarate + CO2 (R00268, EC 1.1.1.42). Catalysed by isocitrate dehydrogenase: MTP16_04765, icd. Alternatively: Isocitrate + NADP+ <=> 2-Oxoglutarate + CO2 + NADPH + H+ (R00267, EC 1.1.1.42). Catalysed by isocitrate dehydrogenase: MTP16_04765, icd. Alternatively: Isocitrate + NAD+ <=> 2-Oxoglutarate + CO2 + NADH + H+ (R00709, EC 1.1.1.41). Catalysed by isocitrate dehydrogenase (NAD+): MTP16_06610.

Cysteine biosynthesis, serine => cysteine (module M00021, complete in this genome):
(1) L-Serine => O-Acetyl-L-serine. L-Serine + Acetyl-CoA <=> O-Acetyl-L-serine + CoA (R00586, EC 2.3.1.30). Catalysed by serine O-acetyltransferase: MTP16_11825.
(2) O-Acetyl-L-serine + Hydrogen sulfide => L-Cysteine. O-Acetyl-L-serine + Hydrogen sulfide <=> L-Cysteine + Acetate (R00897, EC 2.5.1.47). Catalysed by cysteine synthase: cysK (MTP16_11830).

Lysine biosynthesis, succinyl-DAP pathway, aspartate => lysine (module M00016, partly present):
(1) L-Aspartate => 4-Phospho-L-aspartate. Reaction R00480 (MTP16_15335, MTP16_19750, thrA), as in step 1 of module M00527.
(2) 4-Phospho-L-aspartate => L-Aspartate 4-semialdehyde. Reaction R02291 (MTP16_05005), as in step 2 of module M00527.
(3) L-Aspartate 4-semialdehyde => (2S,4S)-4-Hydroxy-2,3,4,5-tetrahydrodipicolinate. Reaction R10147 (MTP16_13615, dapA), as in step 3 of module M00527.
(4) (2S,4S)-4-Hydroxy-2,3,4,5-tetrahydrodipicolinate => 2,3,4,5-Tetrahydrodipicolinate. Reaction R04198 (dapB), as in step 4 of module M00527. Alternatively: Reaction R04199 (dapB), as in step 4 of module M00527.
(5) 2,3,4,5-Tetrahydrodipicolinate => N-Succinyl-2-L-amino-6-oxoheptanedioate. Succinyl-CoA + 2,3,4,5-Tetrahydrodipicolinate + H2O <=> CoA + N-Succinyl-2-L-amino-6-oxoheptanedioate (R04365, EC 2.3.1.117). Catalysed by 2,3,4,5-tetrahydropyridine-2,6-dicarboxylate N-succinyltransferase: MTP16_15960.
(6) N-Succinyl-2-L-amino-6-oxoheptanedioate => N-Succinyl-LL-2,6-diaminoheptanedioate. N-Succinyl-LL-2,6-diaminoheptanedioate + 2-Oxoglutarate <=> N-Succinyl-2-L-amino-6-oxoheptanedioate + L-Glutamate (R04475, EC 2.6.1.17). Catalysed by acetylornithine/N-succinyldiaminopimelate aminotransferase: MTP16_12795.
(7) N-Succinyl-LL-2,6-diaminoheptanedioate => LL-2,6-Diaminoheptanedioate. Reaction R02734. No gene is listed for this step.
(8) LL-2,6-Diaminoheptanedioate => meso-2,6-Diaminoheptanedioate. Reaction R02735 (dapF), as in step 6 of module M00527.
(9) meso-2,6-Diaminoheptanedioate => L-Lysine. Reaction R00451 (lysA), as in step 7 of module M00527.

Histidine biosynthesis, PRPP => histidine (module M00026, partly present):
(1) 5-Phospho-alpha-D-ribose 1-diphosphate => 1-(5-Phospho-D-ribosyl)-ATP. 1-(5-Phospho-D-ribosyl)-ATP + Diphosphate <=> ATP + 5-Phospho-alpha-D-ribose 1-diphosphate (R01071, EC 2.4.2.17). Catalysed by ATP phosphoribosyltransferase: hisG (MTP16_17695).
(2) 1-(5-Phospho-D-ribosyl)-ATP => Phosphoribosyl-AMP. 1-(5-Phospho-D-ribosyl)-ATP + H2O <=> Phosphoribosyl-AMP + Diphosphate (R04035, EC 3.6.1.31). Catalysed by phosphoribosyl-AMP cyclohydrolase / phosphoribosyl-ATP pyrophosphohydrolase: hisIE (MTP16_17730).
(3) Phosphoribosyl-AMP => 5-(5-Phospho-D-ribosylaminoformimino)-1-(5-phosphoribosyl)-imidazole-4-carboxamide. Phosphoribosyl-AMP + H2O <=> 5-(5-Phospho-D-ribosylaminoformimino)-1-(5-phosphoribosyl)-imidazole-4-carboxamide (R04037, EC 3.5.4.19). Catalysed by phosphoribosyl-AMP cyclohydrolase / phosphoribosyl-ATP pyrophosphohydrolase: hisIE.
(4) 5-(5-Phospho-D-ribosylaminoformimino)-1-(5-phosphoribosyl)-imidazole-4-carboxamide <=> N-(5'-Phospho-D-1'-ribulosylformimino)-5-amino-1-(5''-phospho-D-ribosyl)-4-imidazolecarboxamide (R04640, EC 5.3.1.16). Catalysed by phosphoribosylformimino-5-aminoimidazole carboxamide ribotide isomerase: MTP16_17720.
(5) N-(5'-Phospho-D-1'-ribulosylformimino)-5-amino-1-(5''-phospho-D-ribosyl)-4-imidazolecarboxamide => D-erythro-1-(Imidazol-4-yl)glycerol 3-phosphate. N-(5'-Phospho-D-1'-ribulosylformimino)-5-amino-1-(5''-phospho-D-ribosyl)-4-imidazolecarboxamide + L-Glutamine <=> D-erythro-1-(Imidazol-4-yl)glycerol 3-phosphate + 1-(5'-Phosphoribosyl)-5-amino-4-imidazolecarboxamide + L-Glutamate (R04558, EC 4.3.2.10). Catalysed by imidazole glycerol-phosphate synthase subunit HisF: hisF (MTP16_17725); imidazole glycerol-phosphate synthase subunit HisH: hisH (MTP16_17715).
(6) D-erythro-1-(Imidazol-4-yl)glycerol 3-phosphate => 3-(Imidazol-4-yl)-2-oxopropyl phosphate. D-erythro-1-(Imidazol-4-yl)glycerol 3-phosphate <=> 3-(Imidazol-4-yl)-2-oxopropyl phosphate + H2O (R03457, EC 4.2.1.19). Catalysed by imidazoleglycerol-phosphate dehydratase / histidinol-phosphatase: hisB (MTP16_17710).
(7) 3-(Imidazol-4-yl)-2-oxopropyl phosphate => L-Histidinol phosphate. L-Histidinol phosphate + 2-Oxoglutarate <=> 3-(Imidazol-4-yl)-2-oxopropyl phosphate + L-Glutamate (R03243, EC 2.6.1.9). Catalysed by histidinol-phosphate aminotransferase: hisC (MTP16_17705).
(8) L-Histidinol phosphate => L-Histidinol. L-Histidinol phosphate + H2O <=> L-Histidinol + Orthophosphate (R03013, EC 3.1.3.15). Catalysed by imidazoleglycerol-phosphate dehydratase / histidinol-phosphatase: hisB.
(9) L-Histidinol => L-Histidinal. Reaction R03012. No gene is listed for this step.
(10) L-Histidinal => L-Histidine. Reaction R01163. No gene is listed for this step.

Methionine biosynthesis, aspartate => homoserine => methionine (module M00017, partly present):
(1) L-Aspartate => 4-Phospho-L-aspartate. Reaction R00480 (MTP16_15335, MTP16_19750, thrA), as in step 1 of module M00527.
(2) 4-Phospho-L-aspartate => L-Aspartate 4-semialdehyde. Reaction R02291 (MTP16_05005), as in step 2 of module M00527.
(3) L-Aspartate 4-semialdehyde => L-Homoserine. Reaction R01773 (MTP16_05105, thrA), as in step 3 of module M00018. Alternatively: Reaction R01775 (MTP16_05105, thrA), as in step 3 of module M00018.
(4) L-Homoserine => O-Succinyl-L-homoserine. Succinyl-CoA + L-Homoserine <=> CoA + O-Succinyl-L-homoserine (R01777, EC 2.3.1.46). Catalysed by homoserine O-acetyltransferase/O-succinyltransferase: metX (MTP16_05100).
(5) O-Succinyl-L-homoserine => L-Cystathionine. Reaction R03260. No gene is listed for this step.
(6) From the product of step 3: L-Homoserine => O-Phospho-L-homoserine. Reaction R01771 (MTP16_07520), as in step 4 of module M00018.
(7) O-Phospho-L-homoserine => L-Cystathionine. Reaction R13363. No gene is listed for this step.
(8) L-Cystathionine => L-Homocysteine. L-Cystathionine + H2O <=> L-Homocysteine + Ammonia + Pyruvate (R01286, EC 4.4.1.13). Catalysed by cysteine-S-conjugate beta-lyase: MTP16_22625.
(9) L-Homocysteine => L-Methionine. 5-Methyltetrahydrofolate + L-Homocysteine <=> Tetrahydrofolate + L-Methionine (R00946, EC 2.1.1.13). Catalysed by 5-methyltetrahydrofolate--homocysteine methyltransferase: metH (MTP16_03475).

Shikimate pathway, phosphoenolpyruvate + erythrose-4P => chorismate (module M00022, partly present):
(1) Phosphoenolpyruvate + D-Erythrose 4-phosphate => 2-Dehydro-3-deoxy-D-arabino-heptonate 7-phosphate. Phosphoenolpyruvate + D-Erythrose 4-phosphate + H2O <=> 2-Dehydro-3-deoxy-D-arabino-heptonate 7-phosphate + Orthophosphate (R01826, EC 2.5.1.54). Catalysed by 3-deoxy-7-phosphoheptulonate synthase: aroF (MTP16_16760).
(2) 2-Dehydro-3-deoxy-D-arabino-heptonate 7-phosphate => 3-Dehydroquinate. 2-Dehydro-3-deoxy-D-arabino-heptonate 7-phosphate <=> 3-Dehydroquinate + Orthophosphate (R03083, EC 4.2.3.4). Catalysed by 3-dehydroquinate synthase: aroB (MTP16_12460).
(3) 3-Dehydroquinate => 3-Dehydroshikimate. 3-Dehydroquinate <=> 3-Dehydroshikimate + H2O (R03084, EC 4.2.1.10). Catalysed by 3-dehydroquinate dehydratase II: aroQ (MTP16_19650).
(4) 3-Dehydroshikimate => Shikimate. Reaction R02413. No gene is listed for this step.
(5) Shikimate => Shikimate 3-phosphate. ATP + Shikimate <=> ADP + Shikimate 3-phosphate (R02412, EC 2.7.1.71). Catalysed by shikimate kinase: MTP16_04490.
(6) Shikimate 3-phosphate => 5-O-(1-Carboxyvinyl)-3-phosphoshikimate. Phosphoenolpyruvate + Shikimate 3-phosphate <=> Orthophosphate + 5-O-(1-Carboxyvinyl)-3-phosphoshikimate (R03460, EC 2.5.1.19). Catalysed by 3-phosphoshikimate 1-carboxyvinyltransferase: MTP16_12465.
(7) 5-O-(1-Carboxyvinyl)-3-phosphoshikimate => Chorismate. 5-O-(1-Carboxyvinyl)-3-phosphoshikimate <=> Chorismate + Orthophosphate (R01714, EC 4.2.3.5). Catalysed by chorismate synthase: aroC (MTP16_03825).

Arginine biosynthesis, glutamate => acetylcitrulline => arginine (module M00845, partly present):
(1) L-Glutamate => N-Acetyl-L-glutamate. Reaction R00259. No gene is listed for this step.
(2) N-Acetyl-L-glutamate => N-Acetyl-L-glutamate 5-phosphate. ATP + N-Acetyl-L-glutamate <=> ADP + N-Acetyl-L-glutamate 5-phosphate (R02649, EC 2.7.2.8). Catalysed by acetylglutamate kinase: argB (MTP16_12815).
(3) N-Acetyl-L-glutamate 5-phosphate => N-Acetyl-L-glutamate 5-semialdehyde. N-Acetyl-L-glutamate 5-semialdehyde + Orthophosphate + NADP+ <=> N-Acetyl-L-glutamate 5-phosphate + NADPH + H+ (R03443, EC 1.2.1.38). Catalysed by N-acetyl-gamma-glutamyl-phosphate reductase: argC (MTP16_12800).
(4) N-Acetyl-L-glutamate 5-semialdehyde => N-Acetylornithine. N-Acetylornithine + 2-Oxoglutarate <=> N-Acetyl-L-glutamate 5-semialdehyde + L-Glutamate (R02283, EC 2.6.1.11). Catalysed by acetylornithine/N-succinyldiaminopimelate aminotransferase: MTP16_12795.
(5) N-Acetylornithine + Carbamoyl phosphate => N-Acetyl-L-citrulline. Reaction R07245. No gene is listed for this step.
(6) N-Acetyl-L-citrulline => L-Citrulline. N-Acetyl-L-citrulline + H2O <=> Acetate + L-Citrulline (R09107, EC 3.5.1.16). Catalysed by acetylornithine deacetylase: MTP16_12820.
(7) L-Citrulline + L-Aspartate => N-(L-Arginino)succinate. ATP + L-Citrulline + L-Aspartate <=> AMP + Diphosphate + N-(L-Arginino)succinate (R01954, EC 6.3.4.5). Catalysed by argininosuccinate synthase: argG (MTP16_12805).
(8) N-(L-Arginino)succinate => L-Arginine + Fumarate. N-(L-Arginino)succinate <=> Fumarate + L-Arginine (R01086, EC 4.3.2.1). Catalysed by argininosuccinate lyase: argH (MTP16_12825).

Tyrosine biosynthesis, chorismate => HPP => tyrosine (module M00025, partly present):
(1) Chorismate <=> Prephenate (R01715, EC 5.4.99.5). Catalysed by chorismate mutase: MTP16_07925, MTP16_12445.
(2) Prephenate => 3-(4-Hydroxyphenyl)pyruvate. Prephenate + NAD+ <=> 3-(4-Hydroxyphenyl)pyruvate + CO2 + NADH + H+ (R01728, EC 1.3.1.12). Catalysed by prephenate dehydrogenase: MTP16_07920.
(3) 3-(4-Hydroxyphenyl)pyruvate => L-Tyrosine. L-Tyrosine + 2-Oxoglutarate <=> 3-(4-Hydroxyphenyl)pyruvate + L-Glutamate (R00734, EC 2.6.1.1, 2.6.1.9). Catalysed by aspartate aminotransferase: MTP16_10240, MTP16_15480, MTP16_17375, MTP16_21110; histidinol-phosphate aminotransferase: hisC.

Serine biosynthesis, glycerate-3P => serine (module M00020, partly present):
(1) 3-Phospho-D-glycerate <=> 3-Phosphonooxypyruvate. 3-Phospho-D-glycerate + NAD+ <=> 3-Phosphonooxypyruvate + NADH + H+ (R01513, EC 1.1.1.95). Catalysed by D-3-phosphoglycerate dehydrogenase / 2-oxoglutarate reductase: MTP16_18785, serA (MTP16_22590).
(2) 3-Phosphonooxypyruvate <=> O-Phospho-L-serine. O-Phospho-L-serine + 2-Oxoglutarate <=> 3-Phosphonooxypyruvate + L-Glutamate (R04173, EC 2.6.1.52). Catalysed by phosphoserine aminotransferase: MTP16_19655.
(3) O-Phospho-L-serine => L-Serine. Reaction R00582. No gene is listed for this step.

Formaldehyde assimilation, ribulose monophosphate pathway (module M00345, partly present):
(1) D-Ribulose 5-phosphate + Formaldehyde <=> D-arabino-Hex-3-ulose 6-phosphate. Reaction R05338. No gene is listed for this step.
(2) D-arabino-Hex-3-ulose 6-phosphate <=> D-Fructose 6-phosphate. Reaction R05339. No gene is listed for this step.
(3) D-Fructose 6-phosphate <=> D-Fructose 1,6-bisphosphate. ATP + D-Fructose 6-phosphate <=> ADP + D-Fructose 1,6-bisphosphate (R00756, EC 2.7.1.11). Catalysed by 6-phosphofructokinase 1: pfkA (MTP16_13155).
(4) D-Fructose 1,6-bisphosphate <=> D-Glyceraldehyde 3-phosphate. D-Fructose 1,6-bisphosphate <=> Glycerone phosphate + D-Glyceraldehyde 3-phosphate (R01068, EC 4.1.2.13). Catalysed by fructose-bisphosphate aldolase, class II: fbaA (MTP16_01015).

Further reactions:
3-Methyl-2-oxobutanoic acid <=> L-Valine. L-Valine + 2-Oxoglutarate <=> 3-Methyl-2-oxobutanoic acid + L-Glutamate (R01214, EC 2.6.1.42). Catalysed by branched-chain amino acid aminotransferase: MTP16_23195.
(S)-3-Methyl-2-oxopentanoic acid <=> L-Isoleucine. L-Isoleucine + 2-Oxoglutarate <=> (S)-3-Methyl-2-oxopentanoic acid + L-Glutamate (R02199, EC 2.6.1.42). Catalysed by branched-chain amino acid aminotransferase: MTP16_23195.
L-Methionine => S-Adenosyl-L-methionine. Orthophosphate + Diphosphate + S-Adenosyl-L-methionine <=> ATP + L-Methionine + H2O (R00177, EC 2.5.1.6). Catalysed by S-adenosylmethionine synthetase: metK (MTP16_04620).
L-Cystathionine => L-Cysteine. L-Cystathionine + H2O <=> L-Cysteine + Ammonia + 2-Oxobutanoate (R01001, EC 4.4.1.1). Catalysed by cystathionine gamma-lyase: MTP16_00835.
N-Acetylornithine => L-Ornithine. N-Acetylornithine + H2O <=> Acetate + L-Ornithine (R00669, EC 3.5.1.16). Catalysed by acetylornithine deacetylase: MTP16_12820.
L-Arginine => L-Ornithine + Urea. L-Arginine + H2O <=> L-Ornithine + Urea (R00551, EC 3.5.3.1). Catalysed by arginase: MTP16_21900.
(S)-1-Pyrroline-5-carboxylate => L-Proline. L-Proline + NADP+ <=> (S)-1-Pyrroline-5-carboxylate + NADPH + H+ (R01251, EC 1.5.1.2). Catalysed by pyrroline-5-carboxylate reductase: proC (MTP16_22260).
Phenylpyruvate => L-Phenylalanine. L-Phenylalanine + 2-Oxoglutarate <=> Phenylpyruvate + L-Glutamate (R00694, EC 2.6.1.1, 2.6.1.9). Catalysed by aspartate aminotransferase: MTP16_10240, MTP16_15480, MTP16_17375, MTP16_21110; histidinol-phosphate aminotransferase: hisC.
D-Ribose 5-phosphate => 5-Phospho-alpha-D-ribose 1-diphosphate. ATP + D-Ribose 5-phosphate <=> AMP + 5-Phospho-alpha-D-ribose 1-diphosphate (R01049, EC 2.7.6.1). Catalysed by ribose-phosphate pyrophosphokinase: MTP16_11325.
Pyruvate => Oxaloacetate. ATP + Pyruvate + HCO3- <=> ADP + Orthophosphate + Oxaloacetate (R00344, EC 6.4.1.1). Catalysed by pyruvate carboxylase: MTP16_16805.
L-Aspartate <=> Oxaloacetate. L-Aspartate + 2-Oxoglutarate <=> Oxaloacetate + L-Glutamate (R00355, EC 2.6.1.1). Catalysed by aspartate aminotransferase: MTP16_10240, MTP16_15480, MTP16_17375, MTP16_21110.
L-Aspartate => L-Asparagine. ATP + L-Aspartate + L-Glutamine + H2O <=> AMP + Diphosphate + L-Asparagine + L-Glutamate (R00578, EC 6.3.5.4). Catalysed by asparagine synthase (glutamine-hydrolysing): asnB (MTP16_11880).
L-Glutamate => L-Glutamine. ATP + L-Glutamate + Ammonia <=> ADP + Orthophosphate + L-Glutamine (R00253, EC 6.3.1.2). Catalysed by glutamine synthetase: MTP16_19035.
L-Glutamine => L-Glutamate. 2 L-Glutamate + NADP+ <=> L-Glutamine + 2-Oxoglutarate + NADPH + H+ (R00114, EC 1.4.1.13). Catalysed by glutamate synthase (NADPH) large chain: gltB (MTP16_00070); glutamate synthase (NADPH) small chain: MTP16_00075.
L-Threonine <=> Glycine. L-Threonine <=> Glycine + Acetaldehyde (R00751, EC 4.1.2.48). Catalysed by threonine aldolase: MTP16_21210.
Glycine <=> L-Serine. 5,10-Methylenetetrahydrofolate + Glycine + H2O <=> Tetrahydrofolate + L-Serine (R00945, EC 2.1.2.1). Catalysed by glycine hydroxymethyltransferase: MTP16_05520.
L-Serine => Pyruvate. L-Serine <=> Pyruvate + Ammonia (R00220, EC 4.3.1.17). Catalysed by L-serine dehydratase: sdaAA (MTP16_07310), sdaAB (MTP16_17830).
(S)-1-Pyrroline-5-carboxylate => L-Proline. L-Proline + NAD+ <=> (S)-1-Pyrroline-5-carboxylate + NADH + H+ (R01248, EC 1.5.1.2). Catalysed by pyrroline-5-carboxylate reductase: proC.
O-Phospho-L-serine => L-Cysteine. O-Phospho-L-serine + Hydrogen sulfide <=> L-Cysteine + Orthophosphate (R07274, EC 2.5.1.47). Catalysed by cysteine synthase: cysK.
L-Phenylalanine => L-Tyrosine. Tetrahydrobiopterin + L-Phenylalanine + Oxygen <=> Dihydrobiopterin + L-Tyrosine + H2O (R01795, EC 1.14.16.1). Catalysed by phenylalanine-4-hydroxylase: MTP16_16765.
L-Leucine <=> 4-Methyl-2-oxopentanoate. L-Leucine + 2-Oxoglutarate <=> 4-Methyl-2-oxopentanoate + L-Glutamate (R01090, EC 2.6.1.42). Catalysed by branched-chain amino acid aminotransferase: MTP16_23195.

Modules complete in this genome:
Lysine biosynthesis, DAP aminotransferase pathway, aspartate => lysine (M00527)
Cysteine biosynthesis, serine => cysteine (M00021)
Tryptophan biosynthesis, chorismate => tryptophan (M00023)
Citrate cycle, first carbon oxidation, oxaloacetate => 2-oxoglutarate (M00010)
Glycolysis, core module involving three-carbon compounds (M00002)
PRPP biosynthesis, ribose-5P => PRPP (M00005)
Pentose phosphate pathway, non-oxidative phase, fructose-6P => ribose-5P (M00007)
Threonine biosynthesis, aspartate => homoserine => threonine (M00018)
